# Metabolic pathways - Sphingobacterium spiritivorum (part 4 of 6)
KEGG pathway sspi01100
Organism: Sphingobacterium spiritivorum (Prokaryotes > Bacteria > Bacteroidota > Sphingobacterium)
Projected from a reference pathway through KEGG orthologs, so not all of it need apply to this organism.

[Methionine degradation (module M00035, partly present)]
3) S-Adenosyl-L-homocysteine <=> L-Homocysteine. S-Adenosyl-L-homocysteine + H2O <=> Adenosine + L-Homocysteine (R00192, EC 3.13.2.1). Catalysed by adenosylhomocysteinase: I6J01_06020.
4) L-Serine + L-Homocysteine <=> L-Cystathionine. Reaction R01290 (I6J01_01565), as in step 1 of module M00338.

[C1-unit interconversion, prokaryotes (module M00140, partly present)]
1) Tetrahydrofolate <=> 5,10-Methylenetetrahydrofolate. 5,10-Methylenetetrahydrofolate + Glycine + H2O <=> Tetrahydrofolate + L-Serine (R00945, EC 2.1.2.1). Catalysed by glycine hydroxymethyltransferase: I6J01_04710.
2) 5,10-Methylenetetrahydrofolate <=> 5,10-Methenyltetrahydrofolate. 5,10-Methylenetetrahydrofolate + NADP+ <=> 5,10-Methenyltetrahydrofolate + NADPH (R01220, EC 1.5.1.5). Catalysed by methylenetetrahydrofolate dehydrogenase (NADP+) / methenyltetrahydrofolate cyclohydrolase: I6J01_16110.
3) 5,10-Methenyltetrahydrofolate <=> 10-Formyltetrahydrofolate. 5,10-Methenyltetrahydrofolate + H2O <=> 10-Formyltetrahydrofolate + H+ (R01655, EC 3.5.4.9). Catalysed by methylenetetrahydrofolate dehydrogenase (NADP+) / methenyltetrahydrofolate cyclohydrolase: I6J01_16110.
4) 10-Formyltetrahydrofolate <=> Tetrahydrofolate. Reaction R00943. No gene is listed for this step.

[C4-dicarboxylic acid cycle, phosphoenolpyruvate carboxykinase type (module M00170, partly present)]
1) Phosphoenolpyruvate <=> Oxaloacetate. Orthophosphate + Oxaloacetate <=> H2O + Phosphoenolpyruvate + CO2 (R00345, EC 4.1.1.31). Catalysed by phosphoenolpyruvate carboxylase: I6J01_13055.
2) Oxaloacetate <=> L-Aspartate. L-Aspartate + 2-Oxoglutarate <=> Oxaloacetate + L-Glutamate (R00355, EC 2.6.1.1). Catalysed by aspartate aminotransferase: I6J01_15760, I6J01_16095.
3) L-Aspartate <=> Oxaloacetate. Reaction R00355 (I6J01_15760, I6J01_16095), as in step 2 of module M00170.
4) Oxaloacetate <=> Phosphoenolpyruvate. Reaction R00341 (pckA), as in step 1 of module M00003.

[Assimilatory sulfate reduction, sulfate => H2S (module M00176, partly present)]
1) Sulfate <=> Adenylyl sulfate. ATP + Sulfate <=> Diphosphate + Adenylyl sulfate (R00529, EC 2.7.7.4). Catalysed by sulfate adenylyltransferase subunit 1: I6J01_19375; sulfate adenylyltransferase subunit 2: cysD (I6J01_19380).
2) Adenylyl sulfate <=> 3'-Phosphoadenylyl sulfate. ATP + Adenylyl sulfate <=> ADP + 3'-Phosphoadenylyl sulfate (R00509, EC 2.7.1.25). Catalysed by adenylylsulfate kinase: cysC (I6J01_15875).
3) 3'-Phosphoadenylyl sulfate <=> Sulfite. Thioredoxin + 3'-Phosphoadenylyl sulfate <=> Thioredoxin disulfide + Sulfite + Adenosine 3',5'-bisphosphate (R02021, EC 1.8.4.8). Catalysed by phosphoadenosine phosphosulfate reductase: I6J01_19385.
4) Sulfite <=> Hydrogen sulfide. Reaction R00858 or R00859. No gene is listed for this step.

[Isoleucine biosynthesis, pyruvate => 2-oxobutanoate (module M00535, partly present)]
1) Pyruvate <=> (R)-2-Methylmalate. Reaction R07399. No gene is listed for this step.
2) (R)-2-Methylmalate <=> 2-Methylmaleate. (R)-2-Methylmalate <=> 2-Methylmaleate + H2O (R03896, EC 4.2.1.35). Catalysed by 3-isopropylmalate/(R)-2-methylmalate dehydratase large subunit: leuC; 3-isopropylmalate/(R)-2-methylmalate dehydratase small subunit: leuD.
3) 2-Methylmaleate <=> D-erythro-3-Methylmalate. 2-Methylmaleate + H2O <=> D-erythro-3-Methylmalate (R03898, EC 4.2.1.35). Catalysed by 3-isopropylmalate/(R)-2-methylmalate dehydratase large subunit: leuC; 3-isopropylmalate/(R)-2-methylmalate dehydratase small subunit: leuD.
4) D-erythro-3-Methylmalate <=> 2-Oxobutanoate. 2-Oxobutanoate + CO2 + NADH + H+ <=> D-erythro-3-Methylmalate + NAD+ (R00994, EC 1.1.1.85). Catalysed by 3-isopropylmalate dehydrogenase: leuB.

[GDP-D-Rha4N biosynthesis, Fru-6P => GDP-D-Rha4N (module M01006, partly present)]
1) D-Fructose 6-phosphate <=> D-Mannose 6-phosphate. Reaction R00772. No gene is listed for this step.
2) D-Mannose 6-phosphate <=> D-Mannose 1-phosphate (R01818, EC 5.4.2.8). Catalysed by phosphomannomutase: glmM (I6J01_13580).
3) D-Mannose 1-phosphate <=> GDP-mannose. GTP + D-Mannose 1-phosphate <=> Diphosphate + GDP-mannose (R00885, EC 2.7.7.13). Catalysed by mannose-1-phosphate guanylyltransferase: I6J01_09225.
4) GDP-mannose <=> GDP-4-dehydro-6-deoxy-D-mannose. Reaction R00888 (gmd), as in step 1 of module M01016.
5) GDP-4-dehydro-6-deoxy-D-mannose <=> GDP-4-amino-4,6-dideoxy-alpha-D-mannose. Reaction R10460. No gene is listed for this step.

[Serine biosynthesis, glycerate-3P => serine (module M00020, partly present)]
1) 3-Phospho-D-glycerate <=> 3-Phosphonooxypyruvate. 3-Phospho-D-glycerate + NAD+ <=> 3-Phosphonooxypyruvate + NADH + H+ (R01513, EC 1.1.1.95). Catalysed by D-3-phosphoglycerate dehydrogenase / 2-oxoglutarate reductase: I6J01_05415, I6J01_10085, I6J01_20395.
2) 3-Phosphonooxypyruvate <=> O-Phospho-L-serine. O-Phospho-L-serine + 2-Oxoglutarate <=> 3-Phosphonooxypyruvate + L-Glutamate (R04173, EC 2.6.1.52). Catalysed by phosphoserine aminotransferase: serC (I6J01_20400).
3) O-Phospho-L-serine <=> L-Serine. Reaction R00582. No gene is listed for this step.

[Guanine ribonucleotide degradation, GMP => Urate (module M00959, partly present)]
1) GMP <=> Guanosine. GMP + H2O <=> Guanosine + Orthophosphate (R01227, EC 3.1.3.5). Catalysed by 5'-nucleotidase: I6J01_15915, I6J01_19895; 5'/3'-nucleotidase: surE (I6J01_08240).
2) Guanosine <=> Guanine. Guanosine + Orthophosphate <=> Guanine + alpha-D-Ribose 1-phosphate (R02147, EC 2.4.2.1). Catalysed by purine-nucleoside phosphorylase: I6J01_07005.
3) Guanine <=> Xanthine. Reaction R01676. No gene is listed for this step.
4) Xanthine <=> Urate. Reaction R02103 or R02107. No gene is listed for this step.

[Lutein biosynthesis, plants, lycopene => lutein (module M01040, partly present)]
1) Lycopene <=> delta-Carotene. Reaction R06963. No gene is listed for this step.
2) delta-Carotene <=> alpha-Carotene (R06962, EC 5.5.1.19). Catalysed by lycopene beta-cyclase: I6J01_13310.
3) alpha-Carotene <=> Zeinoxanthin. alpha-Carotene + 2 Reduced ferredoxin + H+ + Oxygen <=> Zeinoxanthin + 2 Oxidized ferredoxin + H2O (R07530, EC 1.14.15.24). Catalysed by beta-carotene 3-hydroxylase: I6J01_13315.
4) Zeinoxanthin <=> Lutein. Reaction R07531. No gene is listed for this step.

[Further reactions]
  3-Hydroxypropionyl-CoA <=> Propenoyl-CoA. 3-Hydroxypropionyl-CoA <=> Propenoyl-CoA + H2O (R03045, EC 4.2.1.17). Catalysed by 3-hydroxyacyl-CoA dehydrogenase / enoyl-CoA hydratase / 3-hydroxybutyryl-CoA epimerase: I6J01_17525.
  3-Oxo-OPC8-CoA <=> OPC6-CoA. OPC6-CoA + Acetyl-CoA <=> CoA + 3-Oxo-OPC8-CoA (R07891, EC 2.3.1.16). Catalysed by acetyl-CoA acyltransferase: I6J01_06485.
  3-Oxo-OPC6-CoA <=> OPC4-CoA. OPC4-CoA + Acetyl-CoA <=> CoA + 3-Oxo-OPC6-CoA (R07895, EC 2.3.1.16). Catalysed by acetyl-CoA acyltransferase: I6J01_06485.
  3-Oxo-OPC4-CoA <=> (+)-7-Isojasmonic acid CoA. (+)-7-Isojasmonic acid CoA + Acetyl-CoA <=> CoA + 3-Oxo-OPC4-CoA (R07899, EC 2.3.1.16). Catalysed by acetyl-CoA acyltransferase: I6J01_06485.
  2-Oxoglutarate <=> L-Glutamate. L-Glutamate + NADP+ + H2O <=> 2-Oxoglutarate + Ammonia + NADPH + H+ (R00248, EC 1.4.1.13, 1.4.1.3, 1.4.1.4). Catalysed by glutamate dehydrogenase (NAD(P)+): I6J01_19605; glutamate dehydrogenase (NADP+): gdhA (I6J01_00580); glutamate synthase (NADPH) large chain: gltB (I6J01_11690); glutamate synthase (NADPH) small chain: I6J01_11685.
  D-Erythrose 4-phosphate + Glycerone phosphate <=> Sedoheptulose 1,7-bisphosphate. Sedoheptulose 1,7-bisphosphate <=> Glycerone phosphate + D-Erythrose 4-phosphate (R01829, EC 4.1.2.13). Catalysed by fructose-bisphosphate aldolase, class II: fbaA; fructose-bisphosphate aldolase, class I: I6J01_18910.
  15-cis-Phytoene <=> all-trans-Phytofluene. 15-cis-Phytoene + Acceptor <=> all-trans-Phytofluene + Reduced acceptor (R09692, EC 1.3.99.28, 1.3.99.29, 1.3.99.31). Catalysed by phytoene desaturase: crtI (I6J01_13330).
  all-trans-Phytofluene <=> all-trans-zeta-Carotene. all-trans-Phytofluene + Acceptor <=> all-trans-zeta-Carotene + Reduced acceptor (R04787, EC 1.3.99.28, 1.3.99.29, 1.3.99.31). Catalysed by phytoene desaturase: crtI.
  all-trans-zeta-Carotene <=> all-trans-Neurosporene. all-trans-zeta-Carotene + Reduced acceptor + Oxygen <=> all-trans-Neurosporene + 2 H2O + Acceptor (R04798, EC 1.3.99.26, 1.3.99.28, 1.3.99.31). Catalysed by phytoene desaturase: crtI.
  all-trans-Neurosporene <=> Lycopene. all-trans-Neurosporene + Reduced acceptor + Oxygen <=> Lycopene + Acceptor + 2 H2O (R04800, EC 1.3.99.26, 1.3.99.31). Catalysed by phytoene desaturase: crtI.
  (S)-3-Hydroxy-3-methylglutaryl-CoA <=> (R)-Mevalonate. (R)-Mevalonate + CoA + 2 NADP+ <=> (S)-3-Hydroxy-3-methylglutaryl-CoA + 2 NADPH + 2 H+ (R02082, EC 1.1.1.34). Catalysed by hydroxymethylglutaryl-CoA reductase (NADPH): I6J01_08485.
  trans-Anhydromevalonate 5-phosphate <=> Isopentenyl phosphate. trans-Anhydromevalonate 5-phosphate <=> Isopentenyl phosphate + CO2 (R12895, EC 4.1.1.126). Catalysed by flavin prenyltransferase: I6J01_16000.
  5-Oxopentanoate <=> Glutarate. 5-Oxopentanoate + NAD+ + H2O <=> Glutarate + NADH + H+ (R02401, EC 1.2.1.20). Catalysed by succinate-semialdehyde dehydrogenase / glutarate-semialdehyde dehydrogenase: I6J01_04035.
  Glutaryl-CoA <=> Crotonoyl-CoA. Glutaryl-CoA + Electron-transferring flavoprotein <=> Crotonoyl-CoA + Reduced electron-transferring flavoprotein + CO2 (R02488, EC 1.3.8.6). Catalysed by glutaryl-CoA dehydrogenase: I6J01_03240, I6J01_06190.
  1,4-Dihydroxy-2-naphthoyl-CoA <=> 1,4-Dihydroxy-2-naphthoate. 1,4-Dihydroxy-2-naphthoyl-CoA + H2O <=> 1,4-Dihydroxy-2-naphthoate + CoA (R07262, EC 3.1.2.28). Catalysed by 1,4-dihydroxy-2-naphthoyl-CoA hydrolase: I6J01_06855.
  L-2-Aminoadipate 6-semialdehyde <=> L-2-Aminoadipate (R13037). Catalysed by L-aminoadipate-semialdehyde dehydrogenase: I6J01_06195.
  Hydroxypyruvate <=> D-Glycerate. D-Glycerate + NAD+ <=> Hydroxypyruvate + NADH + H+ (R01388, EC 1.1.1.26). Catalysed by glyoxylate reductase: I6J01_20405.
  alpha-D-Glucose 6-phosphate <=> beta-D-Glucose 6-phosphate (R02739, EC 5.3.1.9). Catalysed by glucose-6-phosphate isomerase: pgi.
  2-Phosphoglycolate <=> Glycolate. 2-Phosphoglycolate + H2O <=> Glycolate + Orthophosphate (R01334, EC 3.1.3.18). Catalysed by phosphoglycolate phosphatase: I6J01_00205.
  Malonyl-[acp] methyl ester <=> 3-Ketoglutaryl-[acp] methyl ester. Malonyl-[acp] methyl ester + Malonyl-[acyl-carrier protein] <=> 3-Ketoglutaryl-[acp] methyl ester + CO2 + Acyl-carrier protein (R10115, EC 2.3.1.179). Catalysed by 3-oxoacyl-[acyl-carrier-protein] synthase II: fabF.
  3-Ketoglutaryl-[acp] methyl ester <=> 3-Hydroxyglutaryl-[acp] methyl ester. 3-Ketoglutaryl-[acp] methyl ester + NADPH + H+ <=> 3-Hydroxyglutaryl-[acp] methyl ester + NADP+ (R10116, EC 1.1.1.100). Catalysed by 3-oxoacyl-[acyl-carrier protein] reductase: I6J01_14810, fabG.
  Glutaryl-[acp] methyl ester <=> 3-Ketopimeloyl-[acp] methyl ester. Glutaryl-[acp] methyl ester + Malonyl-[acyl-carrier protein] <=> 3-Ketopimeloyl-[acp] methyl ester + CO2 + Acyl-carrier protein (R10119, EC 2.3.1.179). Catalysed by 3-oxoacyl-[acyl-carrier-protein] synthase II: fabF.
  3-Ketopimeloyl-[acp] methyl ester <=> 3-Hydroxypimeloyl-[acp] methyl ester. 3-Ketopimeloyl-[acp] methyl ester + NADPH + H+ <=> 3-Hydroxypimeloyl-[acp] methyl ester + NADP+ (R10120, EC 1.1.1.100). Catalysed by 3-oxoacyl-[acyl-carrier protein] reductase: I6J01_14810, fabG.
  Uridine <=> alpha-D-Ribose 1-phosphate. Uridine + Orthophosphate <=> Uracil + alpha-D-Ribose 1-phosphate (R01876, EC 2.4.2.3). Catalysed by uridine phosphorylase: I6J01_01880.
  Demethylmenaquinol <=> Menaquinol. Demethylmenaquinol + S-Adenosyl-L-methionine <=> Menaquinol + S-Adenosyl-L-homocysteine (R09736, EC 2.1.1.163). Catalysed by demethylmenaquinone methyltransferase / 2-methoxy-6-polyprenyl-1,4-benzoquinol methylase: ubiE (I6J01_13175).
  4-Hydroxybenzoate + all-trans-Polyprenyl diphosphate <=> 4-Hydroxy-3-polyprenylbenzoate. all-trans-Polyprenyl diphosphate + 4-Hydroxybenzoate <=> 4-Hydroxy-3-polyprenylbenzoate + Diphosphate (R05000, EC 2.5.1.39). Catalysed by 4-hydroxybenzoate polyprenyltransferase: I6J01_15735.
  4-Hydroxy-3-polyprenylbenzoate <=> 2-Polyprenylphenol. 2-Polyprenylphenol + CO2 <=> 4-Hydroxy-3-polyprenylbenzoate (R04985, EC 4.1.1.98). Catalysed by 4-hydroxy-3-polyprenylbenzoate decarboxylase: I6J01_13235; flavin prenyltransferase: I6J01_16000.
  2-Methoxy-6-all-trans-polyprenyl-1,4-benzoquinol <=> 5-Methoxy-2-methyl-3-(all-trans-polyprenyl)benzene-1,4-diol. S-Adenosyl-L-methionine + 2-Methoxy-6-all-trans-polyprenyl-1,4-benzoquinol <=> S-Adenosyl-L-homocysteine + 5-Methoxy-2-methyl-3-(all-trans-polyprenyl)benzene-1,4-diol (R09737, EC 2.1.1.201). Catalysed by demethylmenaquinone methyltransferase / 2-methoxy-6-polyprenyl-1,4-benzoquinol methylase: ubiE.
  UDP-glucose <=> UDP-glucuronate. UDP-glucose + H2O + 2 NAD+ <=> UDP-glucuronate + 2 NADH + 2 H+ (R00286, EC 1.1.1.22). Catalysed by UDPglucose 6-dehydrogenase: I6J01_09455.
  D-Xylulose <=> D-Xylulose 5-phosphate. ATP + D-Xylulose <=> ADP + D-Xylulose 5-phosphate (R01639, EC 2.7.1.17). Catalysed by xylulokinase: I6J01_11260.
  Phenylacetyl-CoA <=> 2-(1,2-Epoxy-1,2-dihydrophenyl)acetyl-CoA. Phenylacetyl-CoA + Oxygen + NADPH + H+ <=> 2-(1,2-Epoxy-1,2-dihydrophenyl)acetyl-CoA + H2O + NADP+ (R09838, EC 1.14.13.149). Catalysed by ring-1,2-phenylacetyl-CoA epoxidase subunit PaaE: I6J01_00590.
  5-Carboxy-2-pentenoyl-CoA <=> (3S)-3-Hydroxyadipyl-CoA. 5-Carboxy-2-pentenoyl-CoA + H2O <=> (3S)-3-Hydroxyadipyl-CoA (R06942, EC 4.2.1.17). Catalysed by 3-hydroxyacyl-CoA dehydrogenase / enoyl-CoA hydratase / 3-hydroxybutyryl-CoA epimerase: I6J01_17525.
  (3S)-3-Hydroxyadipyl-CoA <=> 3-Oxoadipyl-CoA. (3S)-3-Hydroxyadipyl-CoA + NAD+ <=> 3-Oxoadipyl-CoA + NADH + H+ (R06941, EC 1.1.1.35). Catalysed by 3-hydroxyacyl-CoA dehydrogenase / enoyl-CoA hydratase / 3-hydroxybutyryl-CoA epimerase: I6J01_17525.
  3-Oxoadipyl-CoA <=> Succinyl-CoA. Succinyl-CoA + Acetyl-CoA <=> CoA + 3-Oxoadipyl-CoA (R00829, EC 2.3.1.16). Catalysed by acetyl-CoA acyltransferase: I6J01_06485.
  3,4-Dihydroxy-L-phenylalanine <=> 4,5-seco-Dopa. 3,4-Dihydroxy-L-phenylalanine + Oxygen <=> 4,5-seco-Dopa (R08836, EC 1.13.11.-). Catalysed by 4,5-DOPA dioxygenase extradiol: ygiD (I6J01_15440).
  Coproporphyrin III <=> Fe-coproporphyrin III. Fe-coproporphyrin III + 2 H+ <=> Coproporphyrin III + Fe2+ (R11329, EC 4.99.1.9). Catalysed by protoporphyrin/coproporphyrin ferrochelatase: hemH.
  L-Leucine <=> 4-Methyl-2-oxopentanoate. L-Leucine + 2-Oxoglutarate <=> 4-Methyl-2-oxopentanoate + L-Glutamate (R01090, EC 2.6.1.42). Catalysed by branched-chain amino acid aminotransferase: I6J01_05365, I6J01_05855, I6J01_13465.
  (S)-3-Hydroxy-3-methylglutaryl-CoA <=> Acetoacetate. (S)-3-Hydroxy-3-methylglutaryl-CoA <=> Acetyl-CoA + Acetoacetate (R01360, EC 4.1.3.4). Catalysed by hydroxymethylglutaryl-CoA lyase: I6J01_19860.
  L-Galactose <=> L-Galactono-1,4-lactone. L-Galactose + NAD+ <=> L-Galactono-1,4-lactone + NADH + H+ (R07675, EC 1.1.1.122). Catalysed by D-threo-aldose 1-dehydrogenase: I6J01_21385.
  Anthraniloyl-CoA <=> 2-Methylquinolin-4-ol. Anthraniloyl-CoA + 2 Malonyl-CoA <=> 2-Methylquinolin-4-ol + 3 CO2 + 3 CoA (R12049, EC 2.3.1.-). Catalysed by acyl carrier protein: I6J01_10370.
  Indoleglycerol phosphate <=> Indole. Indoleglycerol phosphate <=> Indole + D-Glyceraldehyde 3-phosphate (R02340, EC 4.2.1.20). Catalysed by tryptophan synthase alpha chain: I6J01_11960; tryptophan synthase beta chain: trpB.
  Acetate <=> Acetyl-CoA. ATP + Acetate + CoA <=> AMP + Diphosphate + Acetyl-CoA (R00235, EC 6.2.1.1). Catalysed by acetyl-CoA synthetase: acs (I6J01_05425).
  L-Gulonate <=> L-Gulono-1,4-lactone. L-Gulono-1,4-lactone + H2O <=> L-Gulonate (R02933, EC 3.1.1.17). Catalysed by gluconolactonase: I6J01_21590.
  5,10-Methylenetetrahydrofolate <=> 5-Methyltetrahydrofolate. 5-Methyltetrahydrofolate + NAD+ <=> 5,10-Methylenetetrahydrofolate + NADH + H+ (R07168, EC 1.5.1.54). Catalysed by methylenetetrahydrofolate reductase (NADH): I6J01_06625.
  2-Oxo-3-hydroxy-4-phosphobutanoate <=> O-Phospho-4-hydroxy-L-threonine. O-Phospho-4-hydroxy-L-threonine + 2-Oxoglutarate <=> 2-Oxo-3-hydroxy-4-phosphobutanoate + L-Glutamate (R05085, EC 2.6.1.52). Catalysed by phosphoserine aminotransferase: serC.
  3-Amino-2-oxopropyl phosphate <=> Pyridoxine phosphate. 3-Amino-2-oxopropyl phosphate + 1-Deoxy-D-xylulose 5-phosphate <=> Pyridoxine phosphate + Orthophosphate + 2 H2O (R05838, EC 2.6.99.2). Catalysed by pyridoxine 5-phosphate synthase: I6J01_06900.
  Pyridoxine phosphate <=> Pyridoxal phosphate. Pyridoxine phosphate + Oxygen <=> Hydrogen peroxide + Pyridoxal phosphate (R00278, EC 1.4.3.5). Catalysed by pyridoxamine 5'-phosphate oxidase: pdxH (I6J01_18145).
  D-Galactonate <=> 2-Dehydro-3-deoxy-D-galactonate. D-Galactonate <=> 2-Dehydro-3-deoxy-D-galactonate + H2O (R03033, EC 4.2.1.6). Catalysed by galactonate dehydratase: I6J01_18870, dgoD (I6J01_21580).
  D-Glyceraldehyde 3-phosphate <=> 3-Phospho-D-glycerate. D-Glyceraldehyde 3-phosphate + NADP+ + H2O <=> 3-Phospho-D-glycerate + NADPH + H+ (R01058, EC 1.2.1.9). Catalysed by glyceraldehyde-3-phosphate dehydrogenase (NADP+): I6J01_04605.
  IMP <=> Inosine. IMP + H2O <=> Inosine + Orthophosphate (R01126, EC 3.1.3.5). Catalysed by 5'-nucleotidase: I6J01_15915, I6J01_19895; 5'/3'-nucleotidase: surE.
  AMP <=> Adenosine. AMP + H2O <=> Adenosine + Orthophosphate (R00183, EC 3.1.3.5). Catalysed by 5'-nucleotidase: I6J01_15915, I6J01_19895; 5'/3'-nucleotidase: surE.
  Inosine <=> Hypoxanthine. Inosine + Orthophosphate <=> Hypoxanthine + alpha-D-Ribose 1-phosphate (R01863, EC 2.4.2.1). Catalysed by purine-nucleoside phosphorylase: I6J01_07005.
  Thiamin monophosphate <=> Thiamine. Thiamin monophosphate + H2O <=> Thiamine + Orthophosphate (R02135, EC 3.1.3.1, 3.1.3.100). Catalysed by alkaline phosphatase: I6J01_16680, I6J01_19950; ribosome biogenesis GTPase / thiamine phosphate phosphatase: rsgA (I6J01_07525).
  2-trans,6-trans-Farnesal <=> Farnesoic acid. 2-trans,6-trans-Farnesal + NAD+ + H2O <=> Farnesoic acid + NADH + H+ (R08146, EC 1.2.1.3). Catalysed by aldehyde dehydrogenase (NAD+): I6J01_08790.
  L-Threonine <=> 2-Oxobutanoate. L-Threonine <=> 2-Oxobutanoate + Ammonia (R00996, EC 4.3.1.19). Catalysed by threonine dehydratase: ilvA (I6J01_05910).
  (Gal)1 (GlcNAc)2 (S)1 <=> (Gal)1 (GlcNAc)1 (S)1. G13074 + H2O <=> G01391 + N-Acetyl-D-glucosamine (R07809, EC 3.2.1.52). Catalysed by hexosaminidase: I6J01_01005, I6J01_06080, I6J01_09975, I6J01_12645, I6J01_14025, I6J01_14340, I6J01_16415, I6J01_17080.
  (Gal)1 (GlcNAc)2 (S)2 <=> (Gal)1 (GlcNAc)1 (S)1. G13073 + H2O <=> G01391 + N-Acetyl-D-glucosamine 6-sulfate (R07810, EC 3.2.1.52). Catalysed by hexosaminidase: I6J01_01005, I6J01_06080, I6J01_09975, I6J01_12645, I6J01_14025, I6J01_14340, I6J01_16415, I6J01_17080.
  7,8-Dihydroneopterin 3'-triphosphate <=> 6-Pyruvoyltetrahydropterin. 7,8-Dihydroneopterin 3'-triphosphate <=> 6-Pyruvoyltetrahydropterin + Triphosphate (R04286, EC 4.2.3.12). Catalysed by 6-pyruvoyltetrahydropterin/6-carboxytetrahydropterin synthase: I6J01_08015.
  Ammonia <=> L-Glutamine. ATP + L-Glutamate + Ammonia <=> ADP + Orthophosphate + L-Glutamine (R00253, EC 6.3.1.2). Catalysed by glutamine synthetase: I6J01_15605.
  (2R)-3-Sulfolactate <=> 3-Sulfopyruvate. (2R)-3-Sulfolactate + NAD+ <=> 3-Sulfopyruvate + NADH + H+ (R07136, EC 1.1.1.37). Catalysed by malate dehydrogenase: I6J01_01985.
  N-Acetylornithine <=> L-Ornithine. N-Acetylornithine + H2O <=> Acetate + L-Ornithine (R00669, EC 3.5.1.16). Catalysed by acetylornithine deacetylase: I6J01_10610.
  L-Arginine <=> L-Ornithine + Urea. L-Arginine + H2O <=> L-Ornithine + Urea (R00551, EC 3.5.3.1). Catalysed by arginase: I6J01_18765.
  3-(4-Hydroxyphenyl)pyruvate <=> Homogentisate. 3-(4-Hydroxyphenyl)pyruvate + Oxygen <=> Homogentisate + CO2 (R02521, EC 1.13.11.27). Catalysed by 4-hydroxyphenylpyruvate dioxygenase: hppD (I6J01_10925).
  Homogentisate <=> 4-Maleylacetoacetate. Homogentisate + Oxygen <=> 4-Maleylacetoacetate (R02519, EC 1.13.11.5). Catalysed by homogentisate 1,2-dioxygenase: I6J01_10920.
  Palmitoyl-CoA <=> 3-Dehydrosphinganine. Palmitoyl-CoA + L-Serine <=> 3-Dehydrosphinganine + CoA + CO2 (R01281, EC 2.3.1.50). Catalysed by serine palmitoyltransferase: I6J01_04935.
  1-Dephospho-KDO2-lipid A <=> 1-PEtN-KDO2-lipid A. Phosphatidylethanolamine + 1-Dephospho-KDO2-lipid A <=> Diacylglycerol + 1-PEtN-KDO2-lipid A (R12202, EC 2.7.8.43). Catalysed by lipid A ethanolaminephosphotransferase: eptA (I6J01_20660).
  4'-Dephosphorylated 1-PEtN-KDO-lipid A <=> H. pylori KDO-lipid A. 4'-Dephosphorylated 1-PEtN-KDO-lipid A + H2O <=> H. pylori KDO-lipid A + (R)-3-(Tetradecanoyloxy)hexadecanoic acid (R12204, EC 3.1.1.-). Catalysed by lipid A 3-O-deacylase: I6J01_05280.
  L-Serine <=> Pyruvate. L-Serine <=> Pyruvate + Ammonia (R00220, EC 4.3.1.17, 4.3.1.19). Catalysed by L-serine dehydratase: I6J01_07175; threonine dehydratase: ilvA.
  3-Aminopropanal <=> beta-Alanine. 3-Aminopropanal + NAD+ + H2O <=> beta-Alanine + NADH + H+ (R00904, EC 1.2.1.3). Catalysed by aldehyde dehydrogenase (NAD+): I6J01_08790.
  8-Amino-7-(carboxyamino)nonanoate <=> Dethiobiotin. 8-Amino-7-(carboxyamino)nonanoate + ATP <=> Dethiobiotin + ADP + Orthophosphate (R12934, EC 6.3.3.3). Catalysed by dethiobiotin synthetase: bioD.
  L-Glutamate + L-Cysteine <=> gamma-L-Glutamyl-L-cysteine. ATP + L-Glutamate + L-Cysteine <=> ADP + Orthophosphate + gamma-L-Glutamyl-L-cysteine (R00894, EC 6.3.2.2). Catalysed by glutamate---cysteine ligase / carboxylate-amine ligase: I6J01_16840.
  L-Arginine <=> Agmatine. L-Arginine <=> Agmatine + CO2 (R00566, EC 4.1.1.19). Catalysed by arginine decarboxylase: I6J01_13835.
  N4-Acetylaminobutanal <=> 4-Acetamidobutanoate. N4-Acetylaminobutanal + NAD+ + H2O <=> 4-Acetamidobutanoate + NADH + H+ (R05050, EC 1.2.1.3). Catalysed by aldehyde dehydrogenase (NAD+): I6J01_08790.
  (S)-Malate <=> Pyruvate + CO2. (S)-Malate + NADP+ <=> Pyruvate + CO2 + NADPH + H+ (R00216, EC 1.1.1.40). Catalysed by malate dehydrogenase (oxaloacetate-decarboxylating)(NADP+): I6J01_11230.
  1-Acyl-sn-glycerol 3-phosphate <=> Phosphatidate. Phosphatidate + CoA <=> 1-Acyl-sn-glycerol 3-phosphate + Acyl-CoA (R02241, EC 2.3.1.51). Catalysed by 1-acyl-sn-glycerol-3-phosphate acyltransferase: I6J01_10640, I6J01_11995.
  2,5-Dioxopentanoate <=> 2-Oxoglutarate. 2,5-Dioxopentanoate + NADP+ + H2O <=> 2-Oxoglutarate + NADPH + H+ (R00264, EC 1.2.1.3). Catalysed by aldehyde dehydrogenase (NAD+): I6J01_08790.
  Canthaxanthin <=> Phoenicoxanthin. Canthaxanthin + 2 Reduced ferredoxin + H+ + Oxygen <=> Phoenicoxanthin + 2 Oxidized ferredoxin + H2O (R07568, EC 1.14.15.24). Catalysed by beta-carotene 3-hydroxylase: I6J01_13315.
  Phoenicoxanthin <=> Astaxanthin. Phoenicoxanthin + 2 Reduced ferredoxin + H+ + Oxygen <=> Astaxanthin + 2 Oxidized ferredoxin + H2O (R07572, EC 1.14.15.24). Catalysed by beta-carotene 3-hydroxylase: I6J01_13315.
  1,6-Anhydro-N-acetyl-beta-muramate <=> N-Acetylmuramic acid 6-phosphate. ATP + 1,6-Anhydro-N-acetyl-beta-muramate + H2O <=> ADP + N-Acetylmuramic acid 6-phosphate (R12755, EC 2.7.1.170). Catalysed by anhydro-N-acetylmuramic acid kinase: I6J01_08040.
  Succinate semialdehyde <=> Succinate. Succinate semialdehyde + NAD+ + H2O <=> Succinate + NADH + H+ (R00713, EC 1.2.1.16). Catalysed by succinate-semialdehyde dehydrogenase / glutarate-semialdehyde dehydrogenase: I6J01_04035.
  Succinate semialdehyde <=> Succinate. Succinate semialdehyde + NADP+ + H2O <=> Succinate + NADPH + H+ (R00714, EC 1.2.1.16, 1.2.1.79). Catalysed by succinate-semialdehyde dehydrogenase / glutarate-semialdehyde dehydrogenase: I6J01_04035.
  alpha-D-Glucose 6-phosphate <=> D-Glucose 1-phosphate. D-Glucose 1-phosphate <=> alpha-D-Glucose 6-phosphate (R00959, EC 5.4.2.2). Catalysed by phosphoglucomutase: I6J01_08410.
  Pectin <=> Pectate. Pectin + n H2O <=> n Methanol + Pectate (R02362, EC 3.1.1.11). Catalysed by pectinesterase: I6J01_04545, I6J01_04555.
  L-Arogenate <=> L-Phenylalanine. L-Arogenate <=> L-Phenylalanine + H2O + CO2 (R00691, EC 4.2.1.51). Catalysed by prephenate dehydratase: I6J01_01900.
  L-Glutamate 5-semialdehyde <=> L-Glutamate. L-Glutamate 5-semialdehyde + NADP+ + H2O <=> L-Glutamate + NADPH + H+ (R13148, EC 1.2.1.88). Catalysed by 1-pyrroline-5-carboxylate dehydrogenase: pruA (I6J01_10745).
  Nitrite <=> Ammonia. Ammonia + 2 H2O + 6 Oxidized ferredoxin <=> Nitrite + 6 Reduced ferredoxin + 6 H+ (R00790, EC 1.7.7.1). Catalysed by ferredoxin-nitrite reductase: I6J01_19400.
  D-Glucose 1-phosphate <=> D-Glucose 6-phosphate (R08639, EC 5.4.2.2). Catalysed by phosphoglucomutase: I6J01_08410.
  Thiosulfate <=> Tetrathionate. 2 Thiosulfate + 2 Ferricytochrome c <=> Tetrathionate + 2 Ferrocytochrome c (R00029, EC 1.8.2.2). Catalysed by thiosulfate dehydrogenase: I6J01_05105.
  Hexadecanoic acid <=> Palmitoyl-CoA. ATP + Hexadecanoic acid + CoA <=> AMP + Palmitoyl-CoA + Diphosphate (R01280, EC 6.2.1.3). Catalysed by long-chain-fatty-acid---CoA ligase: I6J01_12885.
  Ubiquinone + NADH + H+ => Ubiquinol + NAD+. Ubiquinone + NADH + H+ + 4 H+ <=> Ubiquinol + NAD+ + 4 H+ (R11945, EC 7.1.1.2). Catalysed by NADH-quinone oxidoreductase subunit A: ndhC (I6J01_04690), I6J01_07380; NADH-quinone oxidoreductase subunit B: I6J01_04685, I6J01_07375; NADH-quinone oxidoreductase subunit C: I6J01_07370, I6J01_18150; NADH-quinone oxidoreductase subunit D: I6J01_07365, I6J01_18155; NADH-quinone oxidoreductase subunit E: I6J01_07360; NADH-quinone oxidoreductase subunit F: nuoF (I6J01_07355); NADH-quinone oxidoreductase subunit G: I6J01_07350; NADH-quinone oxidoreductase subunit H: nuoH (I6J01_05165), nuoH (I6J01_07345); NADH-quinone oxidoreductase subunit I: I6J01_05170, I6J01_07340; NADH-quinone oxidoreductase subunit J: I6J01_05175, I6J01_07335; NADH-quinone oxidoreductase subunit K: nuoK (I6J01_05180), nuoK (I6J01_07330); NADH-quinone oxidoreductase subunit L: nuoL (I6J01_05185), nuoL (I6J01_07325); NADH-quinone oxidoreductase subunit M: I6J01_05190, I6J01_07320; NADH-quinone oxidoreductase subunit N: I6J01_05195, I6J01_07315.
  D-Ribose 5-phosphate <=> 5-Phospho-alpha-D-ribose 1-diphosphate. ATP + D-Ribose 5-phosphate <=> AMP + 5-Phospho-alpha-D-ribose 1-diphosphate (R01049, EC 2.7.6.1). Catalysed by ribose-phosphate pyrophosphokinase: I6J01_05075.
  2-Oxoadipate <=> Glutaryl-CoA. 2-Oxoadipate + CoA + NAD+ <=> Glutaryl-CoA + CO2 + NADH + H+ (R01933, EC 1.2.1.-). Catalysed by dihydrolipoyl dehydrogenase: lpdA; 2-oxoglutarate dehydrogenase E2 component (dihydrolipoamide succinyltransferase): I6J01_12050, odhB.
  Malonyl-[acyl-carrier protein] + Hexadecanoyl-[acp] <=> 3-Oxostearoyl-[acp]. Hexadecanoyl-[acp] + Malonyl-[acyl-carrier protein] <=> 3-Oxostearoyl-[acp] + Acyl-carrier protein + CO2 (R07762, EC 2.3.1.179). Catalysed by 3-oxoacyl-[acyl-carrier-protein] synthase II: fabF.
  3-Oxostearoyl-[acp] <=> (3R)-3-Hydroxyoctadecanoyl-[acyl-carrier protein]. 3-Oxostearoyl-[acp] + NADPH + H+ <=> (3R)-3-Hydroxyoctadecanoyl-[acyl-carrier protein] + NADP+ (R07763, EC 1.1.1.100). Catalysed by 3-oxoacyl-[acyl-carrier protein] reductase: I6J01_14810, fabG.
  Octanoic acid <=> [Lipoyl-carrier protein E2]-N6-octanoyl-L-lysine. ATP + Octanoic acid + Lipoyl-carrier protein E2 <=> [Lipoyl-carrier protein E2]-N6-octanoyl-L-lysine + AMP + Diphosphate (R12429, EC 6.3.1.20). Catalysed by lipoate---protein ligase: I6J01_16730.
  Retinol <=> Retinal. Retinol + NAD+ <=> Retinal + NADH + H+ (R02124, EC 1.1.1.1). Catalysed by alcohol dehydrogenase, propanol-preferring: adhP (I6J01_04955).
  Links beta-Carotene and Zeaxanthin. beta-Carotene + 4 Reduced ferredoxin + 2 H+ + 2 Oxygen <=> Zeaxanthin + 4 Oxidized ferredoxin + 2 H2O (R09747, EC 1.14.15.24). Catalysed by beta-carotene 3-hydroxylase: I6J01_13315.
  Hexadecanoyl-[acp] <=> Hexadecenoyl-[acyl-carrier protein]. Hexadecanoyl-[acp] + 2 Reduced ferredoxin + Oxygen + 2 H+ <=> Hexadecenoyl-[acyl-carrier protein] + 2 Oxidized ferredoxin + 2 H2O (R08161, EC 1.14.19.2). Catalysed by acyl-[acyl-carrier protein] desaturase: I6J01_15145.
  Acetoacetyl-CoA <=> Acetoacetate. ATP + Acetoacetate + CoA <=> AMP + Diphosphate + Acetoacetyl-CoA (R01357, EC 6.2.1.16). Catalysed by acetoacetyl-CoA synthetase: I6J01_00585.
  (S)-3-Hydroxybutanoyl-CoA <=> (R)-3-Hydroxybutanoyl-CoA (R03276, EC 5.1.2.3). Catalysed by 3-hydroxyacyl-CoA dehydrogenase / enoyl-CoA hydratase / 3-hydroxybutyryl-CoA epimerase: I6J01_17525.
  Crotonoyl-CoA <=> Butanoyl-CoA. Butanoyl-CoA + NAD+ <=> Crotonoyl-CoA + NADH + H+ (R01171, EC 1.3.1.44). Catalysed by enoyl-[acyl-carrier protein] reductase / trans-2-enoyl-CoA reductase (NAD+): I6J01_20415.
  Propanoyl-CoA <=> 2-Methylacetoacetyl-CoA. Propanoyl-CoA + Acetyl-CoA <=> CoA + 2-Methylacetoacetyl-CoA (R00927, EC 2.3.1.16). Catalysed by acetyl-CoA acyltransferase: I6J01_06485.
  L-Glutamate <=> L-Glutamine. L-Glutamine + H2O <=> L-Glutamate + Ammonia (R00256, EC 3.5.1.2, 6.3.5.5). Catalysed by glutaminase: glsA (I6J01_17130); carbamoyl-phosphate synthase large subunit: carB; carbamoyl-phosphate synthase small subunit: carA.
  2-Oxoglutaramate <=> 2-Oxoglutarate. 2-Oxoglutaramate + H2O <=> 2-Oxoglutarate + Ammonia (R00269, EC 3.5.1.3). Catalysed by omega-amidase: I6J01_05315.
  L-Glutamate <=> D-Glutamate (R00260, EC 5.1.1.3). Catalysed by glutamate racemase: murI (I6J01_15285).
  2-Oxoglutarate <=> L-Glutamate. 2 L-Glutamate + NADP+ <=> L-Glutamine + 2-Oxoglutarate + NADPH + H+ (R00114, EC 1.4.1.13). Catalysed by glutamate synthase (NADPH) large chain: gltB; glutamate synthase (NADPH) small chain: I6J01_11685.
  L-Glutamate <=> (S)-1-Pyrroline-5-carboxylate. (S)-1-Pyrroline-5-carboxylate + NAD+ + 2 H2O <=> L-Glutamate + NADH + H+ (R00707, EC 1.2.1.88). Catalysed by 1-pyrroline-5-carboxylate dehydrogenase: pruA.
  2-Oxoglutarate <=> L-Glutamate. L-Glutamate + NAD+ + H2O <=> 2-Oxoglutarate + Ammonia + NADH + H+ (R00243, EC 1.4.1.3). Catalysed by glutamate dehydrogenase (NAD(P)+): I6J01_19605.
  (4R)-4-Hydroxy-2-oxoglutarate <=> L-erythro-4-Hydroxyglutamate. L-erythro-4-Hydroxyglutamate + 2-Oxoglutarate <=> (4R)-4-Hydroxy-2-oxoglutarate + L-Glutamate (R05052, EC 2.6.1.1). Catalysed by aspartate aminotransferase: I6J01_15760, I6J01_16095.
  L-erythro-4-Hydroxyglutamate <=> L-1-Pyrroline-3-hydroxy-5-carboxylate. L-1-Pyrroline-3-hydroxy-5-carboxylate + NAD+ + 2 H2O <=> L-erythro-4-Hydroxyglutamate + NADH + H+ (R04444, EC 1.2.1.88). Catalysed by 1-pyrroline-5-carboxylate dehydrogenase: pruA.
  L-erythro-4-Hydroxyglutamate <=> L-1-Pyrroline-3-hydroxy-5-carboxylate. L-1-Pyrroline-3-hydroxy-5-carboxylate + NADP+ + 2 H2O <=> L-erythro-4-Hydroxyglutamate + NADPH + H+ (R04445, EC 1.2.1.88). Catalysed by 1-pyrroline-5-carboxylate dehydrogenase: pruA.
  L-erythro-4-Hydroxyglutamate <=> L-4-Hydroxyglutamate semialdehyde. L-erythro-4-Hydroxyglutamate + NADH + H+ <=> L-4-Hydroxyglutamate semialdehyde + NAD+ + H2O (R05051, EC 1.2.1.88). Catalysed by 1-pyrroline-5-carboxylate dehydrogenase: pruA.
  Hydroxypyruvate <=> 2-Hydroxy-3-oxopropanoate (R01394, EC 5.3.1.22). Catalysed by hydroxypyruvate isomerase: I6J01_00820.
  Glycine <=> L-2-Amino-3-oxobutanoic acid. Acetyl-CoA + Glycine <=> CoA + L-2-Amino-3-oxobutanoic acid (R00371, EC 2.3.1.29). Catalysed by glycine C-acetyltransferase: kbl (I6J01_08780).
  Glycine <=> L-Threonine. L-Threonine <=> Glycine + Acetaldehyde (R00751, EC 4.1.2.48). Catalysed by threonine aldolase: I6J01_13350, I6J01_19340, I6J01_21130.
  L-Aspartate <=> D-Aspartate (R00491, EC 5.1.1.13). Catalysed by aspartate racemase: I6J01_08805.
